One subsystem of SRR9275409.asm1 (Gibbons-Lab/2021_microbiome_course_data), a genome-scale metabolic model of an organism or community that the file does not name: 10 reactions and 7 genes.
The model file names no subsystems; reactions are grouped by the subsystem or pathway that their identifiers have in BiGG, VMH, KEGG or MetaCyc, so a group may be only a fragment of its pathway.

1. L-arginine transport via ABC system, EC 3.6.3.21
   L-Arginine [extracellular space] + ATP [cytosol] + H2O [cytosol] -> ADP [cytosol] + L-Arginine [cytosol] + H+ [cytosol] + Phosphate [cytosol]
   Genes: k141_0_19 or k141_105_38 or k141_108_88 or k141_133_6 or k141_96_22

2. L-asparagine transport via ABC system
   L-Asparagine [extracellular space] + ATP [cytosol] + H2O [cytosol] -> ADP [cytosol] + L-Asparagine [cytosol] + H+ [cytosol] + Phosphate [cytosol]
   Genes: k141_0_19 or k141_105_38 or k141_133_6

3. Glycine transport via ABC system
   ATP [cytosol] + Glycine [extracellular space] + H2O [cytosol] -> ADP [cytosol] + Glycine [cytosol] + H+ [cytosol] + Phosphate [cytosol]
   Genes: k141_0_19 or k141_105_38 or k141_133_6

4. L-lysine transport via ABC system, EC 3.6.3.21
   ATP [cytosol] + H2O [cytosol] + L-Lysine [extracellular space] -> ADP [cytosol] + H+ [cytosol] + L-Lysine [cytosol] + Phosphate [cytosol]
   Genes: k141_0_19 or k141_105_38 or k141_133_6

5. NAabc
   ATP [cytosol] + H2O [cytosol] + Sodium [extracellular space] -> ADP [cytosol] + H+ [cytosol] + Sodium [cytosol] + Phosphate [cytosol]
   Genes: k141_33_102

6. PHEabc
   ATP [cytosol] + H2O [cytosol] + L-Phenylalanine [extracellular space] -> ADP [cytosol] + H+ [cytosol] + L-Phenylalanine [cytosol] + Phosphate [cytosol]
   Genes: k141_0_19 or k141_105_38 or k141_133_6

7. L-serine transport via ABC system
   ATP [cytosol] + H2O [cytosol] + L-Serine [extracellular space] -> ADP [cytosol] + H+ [cytosol] + Phosphate [cytosol] + L-Serine [cytosol]
   Genes: k141_0_19 or k141_105_38 or k141_133_6

8. L-threonine transport via ABC system
   ATP [cytosol] + H2O [cytosol] + L-Threonine [extracellular space] -> ADP [cytosol] + H+ [cytosol] + Phosphate [cytosol] + L-Threonine [cytosol]
   Genes: k141_0_19 or k141_105_38 or k141_133_6 or k141_133_8

9. TRPabc
   ATP [cytosol] + H2O [cytosol] + L-Tryptophan [extracellular space] -> ADP [cytosol] + H+ [cytosol] + Phosphate [cytosol] + L-Tryptophan [cytosol]
   Genes: k141_0_19 or k141_105_38 or k141_133_6

10. TYRabc
   ATP [cytosol] + H2O [cytosol] + L-Tyrosine [extracellular space] -> ADP [cytosol] + H+ [cytosol] + Phosphate [cytosol] + L-Tyrosine [cytosol]
   Genes: k141_0_19 or k141_105_38 or k141_133_6

Subsystem: ATP-driven transport